AGORA2 Bacillus atrophaeus Detrick 2: Vitamin B12 metabolism
Organism: Bacillus atrophaeus Detrick 2
13 reactions and 11 genes.

reaction | equation | compartment | EC | gene rule | PMID
ADCOBASr: adenosylcobinamide amidohydrolase | adenosyl-cobyric acid + 1-Aminopropan-2-ol ⇌ Adenosyl cobinamide + H2O | cytosol | 3.5.1.90 | BATRDET2_RS11630 | -
ADOCBIK: Adenosyl cobinamide kinase | Adenosyl cobinamide + ATP → Adenosyl cobinamide phosphate + ADP + H+ | cytosol | 2.7.1.156 | WP_013390617.1 or BATRDET2_RS06400 | -
ACBIPGT: Adenosyl cobinamide phosphate guanyltransferase | Adenosyl cobinamide phosphate + GTP + H+ → Adenosine-GDP-cobinamide + Diphosphate | cytosol | 2.7.1.156 | - | -
ADOCBLS: Adenosylcobalamin 5-phosphate synthase | Adenosine-GDP-cobinamide + N1-(alpha-D-ribosyl)-5,6-dimethylbenzimidazole → Adenosylcobalamin + GMP + H+ | cytosol | 3.1.3.73 | - | -
ADOCBIK2: Adenosyl cobinamide kinase (GTP) | Adenosyl cobinamide + GTP → Adenosyl cobinamide phosphate + GDP + H+ | cytosol | 2.7.1.156 | WP_013390617.1 or BATRDET2_RS06400 | -
CBIAT: Cobinamide adenyltransferase | ATP + Cobinamide + H+ ⇌ Adenosyl cobinamide + triphosphate(5-) | cytosol | 2.5.1.17 | - | -
CPPPGO2: Oxygen Independent coproporphyrinogen-III oxidase | 2 S-Adenosyl-L-methionine + Coproporphyrinogen III → 2 CO2 + 2 5-Deoxyadenosine + 2 L-methionine + Protoporphyrinogen IX | cytosol | 1.3.99.22 | BATRDET2_RS11175 | -
CYRDAAT: cob(I)yrinic acid a,c-diamide adenosyltransferase | ATP + Cob(I)yrinate a,c diamide + H+ → Adenosyl cobyrinate diamide + triphosphate(5-) | cytosol | 2.5.1.17 | 720557.3.2467_31.peg | -
RZ5PP: alpha-ribazole 5-phosphate phosphatase | N1-(5-Phospho-alpha-D-ribosyl)-5,6-dimethylbenzimidazole + H2O → phosphate + N1-(alpha-D-ribosyl)-5,6-dimethylbenzimidazole | cytosol | 3.1.3.- | - | -
UPP3MT3: S adenosyl L methionine uroporphyrinogen III C methyltransferase | S-Adenosyl-L-methionine + Uroporphyrinogen III ⇌ S-Adenosyl-L-homocysteine + H+ + Precorrin 1 | cytosol | - | BATRDET2_RS17695 or BATRDET2_RS16245 | -
P1CM: S adenosyl L methionine precorrin 1 C methyltransferase | S-Adenosyl-L-methionine + Precorrin 1 ⇌ S-Adenosyl-L-homocysteine + dihydrosirohydrochlorin | cytosol | - | BATRDET2_RS16245 or BATRDET2_RS17695 | -
SHCHD2: sirohydrochlorin dehydrogenase (NAD) | dihydrosirohydrochlorin + NAD+ → H+ + NADH + sirohydrochlorin | cytosol | 1.3.1.76, 2.1.1.107 | 720557.3.3426_2.peg or 720557.3.3743_2.peg or 720557.3.3745_1.peg | -
SHCHF: sirohydrochlorin ferrochelatase | Fe2+ + sirohydrochlorin → 3 H+ + Siroheme | cytosol | 2.1.1.107, 1.3.1.76, 4.99.1.4 | WP_003329007.1 | -

Genes: BATRDET2_RS11630, WP_013390617.1, BATRDET2_RS06400, BATRDET2_RS11175, 720557.3.2467_31.peg, BATRDET2_RS16245, BATRDET2_RS17695, 720557.3.3426_2.peg, 720557.3.3743_2.peg, 720557.3.3745_1.peg, WP_003329007.1